One subsystem of EMBL GEMs Enterococcus gilvus ATCC BAA 350, a genome-scale metabolic model of Enterococcus gilvus ATCC BAA 350: 3 reactions and 6 genes.
The model file names no subsystems; reactions are grouped by the subsystem or pathway that their identifiers have in BiGG, VMH, KEGG or MetaCyc, so a group may be only a fragment of its pathway.

1. Allantoinase, EC 3.5.2.5
   Allantoin + H2O => Allantoate + H+  (cytosol)
   Genes: allB or WP_010780452.1

2. Carbamate kinase, EC 2.7.2.2
   ATP + CO2 + Ammonium <=> ADP + Carbamoyl phosphate + 2 H+  (cytosol)
   Genes: WP_010778686.1 or WP_010778990.1 or WP_010781878.1

3. Ureidoglycolate hydrolase, EC 3.5.3.19
   2 H+ + H2O + (-)-Ureidoglycolate => CO2 + Glyoxylate + 2 Ammonium  (cytosol)
   Genes: WP_010778684.1

Subsystem: Nitrogen metabolism